Pathway: Riboflavin metabolism - Dehalococcoides mccartyi GY50
KEGG pathway dmg00740
Organism: Dehalococcoides mccartyi GY50 (Prokaryotes > Bacteria > Chloroflexota > Dehalococcoides)
Genes are placed on KEGG's reference pathway by orthology. The organism may not use every step.
Class: Metabolism > Metabolism of cofactors and vitamins

## Riboflavin biosynthesis, plants and bacteria, GTP => riboflavin/FMN/FAD (module M00125, partly present)
(1) GTP => 2,5-Diamino-6-(5-phospho-D-ribosylamino)pyrimidin-4(3H)-one. GTP + 4 H2O <=> Formate + 2,5-Diamino-6-(5-phospho-D-ribosylamino)pyrimidin-4(3H)-one + 2 Orthophosphate (R00425, EC 3.5.4.25). Catalysed by 3,4-dihydroxy 2-butanone 4-phosphate synthase / GTP cyclohydrolase II: ribA (GY50_0992).
(2) 2,5-Diamino-6-(5-phospho-D-ribosylamino)pyrimidin-4(3H)-one => 5-Amino-6-(5'-phosphoribosylamino)uracil. 2,5-Diamino-6-(5-phospho-D-ribosylamino)pyrimidin-4(3H)-one + H2O <=> 5-Amino-6-(5'-phosphoribosylamino)uracil + Ammonia (R03459, EC 3.5.4.26). Catalysed by diaminohydroxyphosphoribosylaminopyrimidine deaminase / 5-amino-6-(5-phosphoribosylamino)uracil reductase: ribD (GY50_0994).
(3) 5-Amino-6-(5'-phosphoribosylamino)uracil => 5-Amino-6-(5'-phospho-D-ribitylamino)uracil. 5-Amino-6-(5'-phospho-D-ribitylamino)uracil + NADP+ <=> 5-Amino-6-(5'-phosphoribosylamino)uracil + NADPH + H+ (R03458, EC 1.1.1.193). Catalysed by diaminohydroxyphosphoribosylaminopyrimidine deaminase / 5-amino-6-(5-phosphoribosylamino)uracil reductase: ribD.
(4) 5-Amino-6-(5'-phospho-D-ribitylamino)uracil => 5-Amino-6-(1-D-ribitylamino)uracil. Reaction R07280. No gene is listed for this step.
(5) New starting compound: D-Ribulose 5-phosphate => L-3,4-Dihydroxybutan-2-one 4-phosphate. D-Ribulose 5-phosphate <=> L-3,4-Dihydroxybutan-2-one 4-phosphate + Formate (R07281, EC 4.1.99.12). Catalysed by 3,4-dihydroxy 2-butanone 4-phosphate synthase / GTP cyclohydrolase II: ribA.
(6) 5-Amino-6-(1-D-ribitylamino)uracil + L-3,4-Dihydroxybutan-2-one 4-phosphate => 6,7-Dimethyl-8-(D-ribityl)lumazine. 5-Amino-6-(1-D-ribitylamino)uracil + L-3,4-Dihydroxybutan-2-one 4-phosphate <=> 6,7-Dimethyl-8-(D-ribityl)lumazine + 2 H2O + Orthophosphate (R04457, EC 2.5.1.78). Catalysed by 6,7-dimethyl-8-ribityllumazine synthase: ribH (GY50_0991).
(7) 6,7-Dimethyl-8-(D-ribityl)lumazine => Riboflavin. 2 6,7-Dimethyl-8-(D-ribityl)lumazine <=> Riboflavin + 5-Amino-6-(1-D-ribitylamino)uracil (R00066, EC 2.5.1.9). Catalysed by riboflavin synthase: ribE (GY50_0993).
(8) Riboflavin => FMN. ATP + Riboflavin <=> ADP + FMN (R00549, EC 2.7.1.26). Catalysed by riboflavin kinase / FMN adenylyltransferase: ribF (GY50_0530).
(9) FMN => FAD. ATP + FMN <=> Diphosphate + FAD (R00161, EC 2.7.7.2). Catalysed by riboflavin kinase / FMN adenylyltransferase: ribF.

## Further reactions
  Dimethylallyl diphosphate => Dimethylallyl phosphate. Dimethylallyl diphosphate + H2O <=> Dimethylallyl phosphate + Orthophosphate (R12896, EC 3.6.1.-). Catalysed by ADP-ribose diphosphatase: GY50_0381.

## Compounds on the reference map, across all species
FAD; GTP; FMN; D-Ribulose 5-phosphate; Dimethylallyl diphosphate; Riboflavin; Ribitol; Reduced riboflavin; 5-Amino-6-(5'-phosphoribosylamino)uracil; 2,5-Diamino-6-(5-phospho-D-ribosylamino)pyrimidin-4(3H)-one; FADH2; Prenol; Lumichrome; Reduced FMN; Dimethylbenzimidazole; 6,7-Dimethyl-8-(D-ribityl)lumazine; 5-Amino-6-(5'-phospho-D-ribitylamino)uracil; 5-Amino-6-(1-D-ribitylamino)uracil; 7-Hydroxy-6-methyl-8-ribityllumazine; L-3,4-Dihydroxybutan-2-one 4-phosphate; 2-Amino-5-formylamino-6-(5-phospho-D-ribosylamino)pyrimidin-4(3H)-one; 2,5-Diamino-6-(5-phospho-D-ribitylamino)pyrimidin-4(3H)-one; Dimethylallyl phosphate; Prenylated FMNH2

## Related pathways
  Pentose phosphate pathway; Pentose and glucuronate interconversions; Purine metabolism; Porphyrin metabolism; Terpenoid backbone biosynthesis
